TobliquusAS611_SEED_model (emilpaulitz/PCM): 2-oxoglutarate decarboxylation to succinyl-CoA
Organism: an organism or community that the file does not name
3 reactions and 3 genes.
The model file names no subsystems; reactions are grouped by the subsystem or pathway that their identifiers have in BiGG, VMH, KEGG or MetaCyc, so a group may be only a fragment of its pathway.

- CO2 + Oxo-glutarate-dehydro-suc-DH-lipoyl => 2-Oxoglutarate + 2 H+ + Oxo-glutarate-dehydrogenase-lipoyl in the mitochondria_0. alpha ketoglutarate dehydrogenase m0 (EC 1.2.4.2), encoded by WOXY01001718.1.
- NAD + Oxo-glutarate-dehydrogenase-DH-lipoyl <=> NADH + H+ + Oxo-glutarate-dehydrogenase-lipoyl in the mitochondria_0. RXN-7716 (EC 1.8.1.4), encoded by WOXY01000048.1 or WOXY01000579.1.
- CoA + Oxo-glutarate-dehydro-suc-DH-lipoyl => H+ + Succinyl-CoA + Oxo-glutarate-dehydrogenase-DH-lipoyl in the mitochondria_0. dihydrolipoyllysine residue succinyltransferase m0 (EC 2.3.1.61), encoded by unknown gene.